Reactions with no subsystem in Bacteroides nordii (metagenomic species pangenome msp_0054) (part 1 of 3)
Subsystem of Gut microbiome atlas model msp_0054, a genome-scale metabolic model of Bacteroides nordii (metagenomic species pangenome msp_0054). It holds 599 reactions.

- 2 Melitose <=> Sucrose + 1F-alpha-D-Galactosylraffinose in the cytosol. Raffinose:raffinose alpha-D-galactosyltransferase (EC 2.4.1.166), no gene assigned.
- 4-(4-Deoxy-beta-D-gluc-4-enuronosyl)-D-galacturonate => 2 5-Dehydro-4-deoxy-D-glucuronate in the cytosol. 4-(4-Deoxy-beta-D-gluc-4-enuronosyl)-D-galacturonate lyase (EC 4.2.2.6), no gene assigned.
- NADH + H+ + CoA-disulfide => NAD + 2 CoA in the cytosol. CoA:NAD+ oxidoreductase (EC 1.8.1.14), no gene assigned.
- Phosphate + PPi => H2O + Triphosphate in the cytosol. Triphosphate phosphohydrolase (EC 3.6.1.25, 3.6.1.1), no gene assigned.
- ADP + H+ + Triphosphate => ATP + PPi in the cytosol. ATP:polyphosphate phosphotransferase (EC 2.7.4.1), no gene assigned.
- AMP + H+ + Triphosphate <=> ADP + PPi in the cytosol. adenylate kinase (Inorganic triphosphate) (EC 2.7.4.3), no gene assigned.
- H2O + P1,P2-Bis(5'-adenosyl) triphosphate <=> ADP + AMP in the cytosol. (S)-Lactate adenylohydrolase (EC 3.6.1.29), no gene assigned.
- H2O + Adenosine 3-5-bisphosphate => Phosphate + AMP + H+ in the cytosol. Adenosine 3',5'-bisphosphate 3'(2')-phosphohydrolase (EC 3.1.3.7), no gene assigned.
- CoA + 2-Amino-acetoacetate => Acetyl-CoA + Glycine in the cytosol. Acetyl-CoA:glycine C-acetyltransferase (EC 2.3.1.29), no gene assigned.
- Acetyl-CoA + Maltose => CoA + Acetyl-maltose in the cytosol. Acetyl-CoA:maltose O-acetyltransferase (EC 2.3.1.79), no gene assigned.
- Acetyl-CoA + Bekanamycin => CoA + H+ + N6'-Acetylkanamycin-B in the cytosol. Acetyl-CoA:kanamycin-B N6'-acetyltransferase (EC 2.3.1.82), no gene assigned.
- CoA + 2-Oxoglutarate + H+ + dTDP-4-acetamido-4,6-dideoxy-D-glucose <=> Acetyl-CoA + L-Glutamate + dTDP-4-oxo-6-deoxy-D-glucose in the cytosol. dTDP-4-acetamido-4,6-dideoxy-D-glucose:2-oxoglutarate (EC 2.6.1.33), no gene assigned.
- Acetyl-CoA + Chloramphenicol => CoA + Chloramphenicol 3-acetate in the cytosol. Acetyl-CoA:chloramphenicol O3-acetyltransferase (EC 2.3.1.28), no gene assigned.
- 14 NADPH + Acetyl-CoA + 20 H+ + 7 Malonyl-CoA => 6 H2O + 14 NADP + 8 CoA + 7 CO2 + Palmitate in the cytosol. KAS8 (EC 2.3.1.41), no gene assigned.
- 12 NADPH + Acetyl-CoA + 17 H+ + 6 Malonyl-CoA => 5 H2O + 12 NADP + 7 CoA + 6 CO2 + Myristic acid in the cytosol. b-ketoacyl synthetase (n-C14:0) (EC 2.3.1.41), no gene assigned.
- Acetate + Acyl-CoA <=> Acetyl-CoA + Alkanate in the cytosol. Acyl-CoA:acetate CoA-transferase (EC 2.8.3.8), no gene assigned.
- Acetyl-CoA + beta-D-Galactoside => CoA + 6-Acetyl-beta-D-galactoside in the cytosol. Acyl-CoA:beta-D-galactoside 6-acetyltransferase (EC 2.3.1.18), no gene assigned.
- Acetyl-CoA + Carboxybiotin-carboxyl-carrier protein => Malonyl-CoA + Holo-[carboxylase] in the cytosol. Acetyl-CoA:carbon-dioxide ligase (ADP-forming) (EC 6.4.1.2), no gene assigned.
- 10 NADPH + 14 H+ + 5 Malonyl-CoA + Isobutyryl-CoA => 4 H2O + 10 NADP + 6 CoA + 5 CO2 + fa1 in the cytosol. KAS1 (EC 2.3.1.41), no gene assigned.
- ATP + CoA + H+ + fa1 => PPi + AMP + fa1coa in the cytosol. FACOAL140(ISO) (EC 6.2.1.3), no gene assigned.
- Glycerol-3-phosphate + 0.1 Palmitoyl-CoA + 0.03 strcoa + 0.03 Myristoyl-CoA + 0.07 fa11coa + 0.17 fa12coa + 0.01 fa1coa + 0.2 fa3coa + 0.34 fa4coa + 0.05 fa6coa <=> CoA + 0.01 1ag3p_BS in the cytosol. G3POA_BS (EC 2.3.1.15), no gene assigned.
- Glycerol-3-phosphate + 0.1 Palmitoyl-CoA + 0.03 strcoa + 0.03 Myristoyl-CoA + 0.07 Iso-C17:0 CoA + 0.17 Anteiso-C17:0 CoA + 0.01 Iso-C14:0 CoA + 0.2 Iso-C15:0 CoA + 0.34 Anteiso-C15:0 CoA + 0.05 Iso-C16:0 CoA <=> CoA + 0.01 1ag3p_BS in the cytosol. glycerol-3-phosphate O-acyltransferase (EC 2.3.1.15), no gene assigned.
- Glycerol-3-phosphate + fa1coa => CoA + 1-isotetradecanoyl-sn-glycerol 3-phosphate in the cytosol. isotetradecanoyl-glycerol-3-phosphate O-acyltransferase (EC 2.3.1.15), no gene assigned.
- fa1coa + 1-isotetradecanoyl-sn-glycerol 3-phosphate => CoA + 1,2-diisotetradecanoyl-sn-glycerol 3-phosphate in the cytosol. isotetradecanoyl-1-acylglycerol-3-phosphate O-acyltransferase (EC 2.3.1.51), no gene assigned.
- CTP + 1,2-diisotetradecanoyl-sn-glycerol 3-phosphate <=> PPi + CDP-1,2-diisotetradecanoylglycerol in the cytosol. isotetradecanoyl-phosphatidate cytidylyltransferase (EC 2.7.7.41), no gene assigned.
- L-Serine + CDP-1,2-diisotetradecanoylglycerol => CMP + H+ + Diisotetradecanoylphosphatidylserine in the cytosol. isotetradecanoyl-CDPdiacylglycerol-serine O-phosphatidyltransferase (EC 2.7.8.8), no gene assigned.
- Glycerol-3-phosphate + CDP-1,2-diisotetradecanoylglycerol => CMP + Diisotetradecanoylphosphatidylglycerophosphate in the cytosol. isotetradecanoyl-CDPdiacylglycerol:sn-glycerol-3-phosphate 3-phosphatidyltransferase (EC 2.7.8.5), no gene assigned.
- H2O + Diisotetradecanoylphosphatidylglycerophosphate => Phosphate + H+ + Diisotetradecanoylphosphatidylglycerol in the cytosol. isotetradecanoyl-Phosphatidylglycerophosphate phosphohydrolase (EC 3.1.3.27), no gene assigned.
- ATP + CoA + H+ + fa1 => PPi + AMP + Iso-C14:0 CoA in the cytosol. fatty-acid--CoA ligase (Iso-C14:0) (EC 6.2.1.3), no gene assigned.
- 12 NADPH + 17 H+ + 6 Malonyl-CoA + Isovaleryl-CoA => 5 H2O + 12 NADP + 7 CoA + 6 CO2 + fa11 in the cytosol. KAS11 (EC 2.3.1.41), no gene assigned.
- ATP + CoA + H+ + fa11 => PPi + AMP + fa11coa in the cytosol. FACOAL170(ISO) (EC 6.2.1.3), no gene assigned.
- Glycerol-3-phosphate + fa11coa => CoA + 1-isoheptadecanoyl-sn-glycerol 3-phosphate in the cytosol. isoheptadecanoyl-glycerol-3-phosphate O-acyltransferase (EC 2.3.1.15), no gene assigned.
- fa11coa + 1-isoheptadecanoyl-sn-glycerol 3-phosphate => CoA + 1,2-diisoheptadecanoyl-sn-glycerol 3-phosphate in the cytosol. isoheptadecanoyl-1-acylglycerol-3-phosphate O-acyltransferase (EC 2.3.1.51), no gene assigned.
- CTP + 1,2-diisoheptadecanoyl-sn-glycerol 3-phosphate <=> PPi + CDP-1,2-diisoheptadecanoylglycerol in the cytosol. isoheptadecanoyl-phosphatidate cytidylyltransferase (EC 2.7.7.41), no gene assigned.
- L-Serine + CDP-1,2-diisoheptadecanoylglycerol => CMP + H+ + Diisoheptadecanoylphosphatidylserine in the cytosol. isoheptadecanoyl-CDPdiacylglycerol-serine O-phosphatidyltransferase (EC 2.7.8.8), no gene assigned.
- Glycerol-3-phosphate + CDP-1,2-diisoheptadecanoylglycerol => CMP + Diisoheptadecanoylphosphatidylglycerophosphate in the cytosol. isoheptadecanoyl-CDPdiacylglycerol:sn-glycerol-3-phosphate 3-phosphatidyltransferase (EC 2.7.8.5), no gene assigned.
- H2O + Diisoheptadecanoylphosphatidylglycerophosphate => Phosphate + H+ + Diisoheptadecanoylphosphatidylglycerol in the cytosol. isoheptadecanoyl-Phosphatidylglycerophosphate phosphohydrolase (EC 3.1.3.27), no gene assigned.
- ATP + CoA + H+ + fa11 => PPi + AMP + Iso-C17:0 CoA in the cytosol. fatty-acid--CoA ligase (Iso-C17:0) (EC 6.2.1.3), no gene assigned.
- 12 NADPH + 17 H+ + 6 Malonyl-CoA + 2-Methylbutyryl-CoA => 5 H2O + 12 NADP + 7 CoA + 6 CO2 + fa12 in the cytosol. KAS12 (EC 2.3.1.41), no gene assigned.
- ATP + CoA + H+ + fa12 => PPi + AMP + fa12coa in the cytosol. FACOAL170(anteiso) (EC 6.2.1.3), no gene assigned.
- Glycerol-3-phosphate + fa12coa => CoA + 1-anteisoheptadecanoyl-sn-glycerol 3-phosphate in the cytosol. anteisoheptadecanoyl-glycerol-3-phosphate O-acyltransferase (EC 2.3.1.15), no gene assigned.
- fa12coa + 1-anteisoheptadecanoyl-sn-glycerol 3-phosphate => CoA + 1,2-dianteisoheptadecanoyl-sn-glycerol 3-phosphate in the cytosol. anteisoheptadecanoyl-1-acylglycerol-3-phosphate O-acyltransferase (EC 2.3.1.51), no gene assigned.
- CTP + 1,2-dianteisoheptadecanoyl-sn-glycerol 3-phosphate <=> PPi + CDP-1,2-dianteisoheptadecanoylglycerol in the cytosol. anteisoheptadecanoyl-phosphatidate cytidylyltransferase (EC 2.7.7.41), no gene assigned.
- L-Serine + CDP-1,2-dianteisoheptadecanoylglycerol => CMP + H+ + Dianteisoheptadecanoylphosphatidylserine in the cytosol. anteisoheptadecanoyl-CDPdiacylglycerol-serine O-phosphatidyltransferase (EC 2.7.8.8), no gene assigned.
- Glycerol-3-phosphate + CDP-1,2-dianteisoheptadecanoylglycerol => CMP + Dianteisoheptadecanoylphosphatidylglycerophosphate in the cytosol. anteisoheptadecanoyl-CDPdiacylglycerol:sn-glycerol-3-phosphate 3-phosphatidyltransferase (EC 2.7.8.5), no gene assigned.
- H2O + Dianteisoheptadecanoylphosphatidylglycerophosphate => Phosphate + H+ + Dianteisoheptadecanoylphosphatidylglycerol in the cytosol. anteisoheptadecanoyl-Phosphatidylglycerophosphate phosphohydrolase (EC 3.1.3.27), no gene assigned.
- ATP + CoA + H+ + fa12 => PPi + AMP + Anteiso-C17:0 CoA in the cytosol. fatty-acid--CoA ligase (anteiso-C17:0) (EC 6.2.1.3), no gene assigned.
- 10 NADPH + 14 H+ + 5 Malonyl-CoA + Isovaleryl-CoA => 4 H2O + 10 NADP + 6 CoA + 5 CO2 + fa3 in the cytosol. KAS3 (EC 2.3.1.41), no gene assigned.
- ATP + CoA + H+ + fa3 => PPi + AMP + fa3coa in the cytosol. FACOAL150(ISO) (EC 6.2.1.3), no gene assigned.
- Glycerol-3-phosphate + fa3coa => CoA + 1-isopentadecanoyl-sn-glycerol 3-phosphate in the cytosol. isopentadecanoyl-glycerol-3-phosphate O-acyltransferase (EC 2.3.1.15), no gene assigned.
- fa3coa + 1-isopentadecanoyl-sn-glycerol 3-phosphate => CoA + 1,2-diisopentadecanoyl-sn-glycerol 3-phosphate in the cytosol. isopentadecanoyl-1-acylglycerol-3-phosphate O-acyltransferase (EC 2.3.1.51), no gene assigned.
- CTP + 1,2-diisopentadecanoyl-sn-glycerol 3-phosphate <=> PPi + CDP-1,2-diisopentadecanoylglycerol in the cytosol. isopentadecanoyl-phosphatidate cytidylyltransferase (EC 2.7.7.41), no gene assigned.
- L-Serine + CDP-1,2-diisopentadecanoylglycerol => CMP + H+ + Diisopentadecanoylphosphatidylserine in the cytosol. isopentadecanoyl-CDPdiacylglycerol-serine O-phosphatidyltransferase (EC 2.7.8.8), no gene assigned.
- Glycerol-3-phosphate + CDP-1,2-diisopentadecanoylglycerol => CMP + Diisopentadecanoylphosphatidylglycerophosphate in the cytosol. isopentadecanoyl-CDPdiacylglycerol:sn-glycerol-3-phosphate 3-phosphatidyltransferase (EC 2.7.8.5), no gene assigned.
- H2O + Diisopentadecanoylphosphatidylglycerophosphate => Phosphate + H+ + Diisopentadecanoylphosphatidylglycerol in the cytosol. isopentadecanoyl-Phosphatidylglycerophosphate phosphohydrolase (EC 3.1.3.27), no gene assigned.
- ATP + CoA + H+ + fa3 => PPi + AMP + Iso-C15:0 CoA in the cytosol. fatty-acid--CoA ligase (Iso-C15:0) (EC 6.2.1.3), no gene assigned.
- 10 NADPH + 14 H+ + 5 Malonyl-CoA + 2-Methylbutyryl-CoA => 4 H2O + 10 NADP + 6 CoA + 5 CO2 + fa4 in the cytosol. KAS4 (EC 2.3.1.41), no gene assigned.
- ATP + CoA + H+ + fa4 => PPi + AMP + fa4coa in the cytosol. FACOAL150(anteiso) (EC 6.2.1.3), no gene assigned.
- Glycerol-3-phosphate + fa4coa => CoA + 1-anteisopentadecanoyl-sn-glycerol 3-phosphate in the cytosol. anteisopentadecanoyl-glycerol-3-phosphate O-acyltransferase (EC 2.3.1.15), no gene assigned.
- fa4coa + 1-anteisopentadecanoyl-sn-glycerol 3-phosphate => CoA + 1,2-dianteisopentadecanoyl-sn-glycerol 3-phosphate in the cytosol. anteisopentadecanoyl-1-acylglycerol-3-phosphate O-acyltransferase (EC 2.3.1.51), no gene assigned.
- CTP + 1,2-dianteisopentadecanoyl-sn-glycerol 3-phosphate <=> PPi + CDP-1,2-dianteisopentadecanoylglycerol in the cytosol. anteisopentadecanoyl-phosphatidate cytidylyltransferase (EC 2.7.7.41), no gene assigned.
- L-Serine + CDP-1,2-dianteisopentadecanoylglycerol => CMP + H+ + Dianteisopentadecanoylphosphatidylserine in the cytosol. anteisopentadecanoyl-CDPdiacylglycerol-serine O-phosphatidyltransferase (EC 2.7.8.8), no gene assigned.
- Glycerol-3-phosphate + CDP-1,2-dianteisopentadecanoylglycerol => CMP + Dianteisopentadecanoylphosphatidylglycerophosphate in the cytosol. anteisopentadecanoyl-CDPdiacylglycerol:sn-glycerol-3-phosphate 3-phosphatidyltransferase (EC 2.7.8.5), no gene assigned.
- H2O + Dianteisopentadecanoylphosphatidylglycerophosphate => Phosphate + H+ + Dianteisopentadecanoylphosphatidylglycerol in the cytosol. anteisopentadecanoyl-Phosphatidylglycerophosphate phosphohydrolase (EC 3.1.3.27), no gene assigned.
- ATP + CoA + H+ + fa4 => PPi + AMP + Anteiso-C15:0 CoA in the cytosol. fatty-acid--CoA ligase (anteiso-C15:0) (EC 6.2.1.3), no gene assigned.
- 12 NADPH + 17 H+ + 6 Malonyl-CoA + Isobutyryl-CoA => 5 H2O + 12 NADP + 7 CoA + 6 CO2 + fa6 in the cytosol. KAS6 (EC 2.3.1.41), no gene assigned.
- ATP + CoA + H+ + fa6 => PPi + AMP + fa6coa in the cytosol. FACOAL160(ISO) (EC 6.2.1.3), no gene assigned.
- Glycerol-3-phosphate + fa6coa => CoA + 1-isohexadecanoyl-sn-glycerol 3-phosphate in the cytosol. isohexadecanoyl-glycerol-3-phosphate O-acyltransferase (EC 2.3.1.15), no gene assigned.
- fa6coa + 1-isohexadecanoyl-sn-glycerol 3-phosphate => CoA + 1,2-diisohexadecanoyl-sn-glycerol 3-phosphate in the cytosol. isohexadecanoyl-1-acylglycerol-3-phosphate O-acyltransferase (EC 2.3.1.51), no gene assigned.
- CTP + 1,2-diisohexadecanoyl-sn-glycerol 3-phosphate <=> PPi + CDP-1,2-diisohexadecanoylglycerol in the cytosol. isohexadecanoyl-phosphatidate cytidylyltransferase (EC 2.7.7.41), no gene assigned.
- L-Serine + CDP-1,2-diisohexadecanoylglycerol => CMP + H+ + Diisohexadecanoylphosphatidylserine in the cytosol. isohexadecanoyl-CDPdiacylglycerol-serine O-phosphatidyltransferase (EC 2.7.8.8), no gene assigned.
- Glycerol-3-phosphate + CDP-1,2-diisohexadecanoylglycerol => CMP + Diisohexadecanoylphosphatidylglycerophosphate in the cytosol. isohexadecanoyl-CDPdiacylglycerol:sn-glycerol-3-phosphate 3-phosphatidyltransferase (EC 2.7.8.5), no gene assigned.
- H2O + Diisohexadecanoylphosphatidylglycerophosphate => Phosphate + H+ + Diisohexadecanoylphosphatidylglycerol in the cytosol. isohexadecanoyl-Phosphatidylglycerophosphate phosphohydrolase (EC 3.1.3.27), no gene assigned.
- ATP + CoA + H+ + fa6 => PPi + AMP + Iso-C16:0 CoA in the cytosol. fatty-acid--CoA ligase (Iso-C16:0) (EC 6.2.1.3), no gene assigned.
- 11 NADPH + 16 H+ + 6 Malonyl-CoA + 2-Methylbutyryl-CoA <=> 5 H2O + 11 NADP + 7 CoA + 6 CO2 + Fatty acid (Anteiso-C17:1) in the cytosol. b-ketoacyl synthetase (Anteiso-C17:1) (EC 2.3.1.41), no gene assigned.
- ATP + CoA + Fatty acid (Anteiso-C17:1) => PPi + AMP + Anteiso-C17:1 CoA in the cytosol. fatty-acid--CoA ligase (anteiso-C17:1) (EC 6.2.1.3), no gene assigned.
- 16 NADPH + Acetyl-CoA + 23 H+ + 8 Malonyl-CoA => 7 H2O + 16 NADP + 9 CoA + 8 CO2 + ocdca in the cytosol. b-ketoacyl synthetase (n-C18:0) (EC 2.3.1.41), no gene assigned.
- ATP + CoA + H+ + ocdca => PPi + AMP + strcoa in the cytosol. fatty-acid-CoA ligase (octadecanoate transport via vectoral Co-A coupling) (EC 6.2.1.3), no gene assigned.
- strcoa + 1-octadecanoyl-sn-glycerol 3-phosphate => CoA + 1,2-dioctadecanoyl-sn-glycerol 3-phosphate in the cytosol. stearoyl-1-acylglycerol-3-phosphate O-acyltransferase (EC 2.3.1.51), no gene assigned.
- CTP + 1,2-dioctadecanoyl-sn-glycerol 3-phosphate <=> PPi + CDP-1,2-dioctadecanoylglycerol in the cytosol. CDP-diacylglycerol synthetase (n-C18:0) (EC 2.7.7.41), no gene assigned.
- Glycerol-3-phosphate + CDP-1,2-dioctadecanoylglycerol <=> CMP + Phosphatidylglycerophosphate dioctadecanoyl in the cytosol. Phosphatidylglycerol synthase (n-C18:0) (EC 2.7.8.5), no gene assigned.
- H2O + Phosphatidylglycerophosphate dioctadecanoyl => Phosphate + H+ + Phosphatidylglycerol dioctadecanoyl in the cytosol. phosphatidylglycerol phosphate phosphatase (n-C18:0) (EC 3.1.3.27), no gene assigned.
- L-Serine + CDP-1,2-dioctadecanoylglycerol => CMP + H+ + phosphatidylserine dioctadecanoyl in the cytosol. Phosphatidylserine syntase (n-C18:0) (EC 2.7.8.8), no gene assigned.
- 2 H+ + phosphatidylserine dioctadecanoyl <=> CO2 + phosphatidylethanolamine dioctadecanoyl in the cytosol. Phosphatidylserine decarboxylase (n-C18:0) (EC 4.1.1.65), no gene assigned.
- 15 NADPH + Acetyl-CoA + 22 H+ + 8 Malonyl-CoA => 7 H2O + 15 NADP + 9 CoA + 8 CO2 + octadecenoate in the cytosol. b-ketoacyl synthetase (n-C18:1) (EC 2.3.1.41), no gene assigned.
- ATP + CoA + H+ + octadecenoate => PPi + AMP + Octadecenoyl-CoA in the cytosol. fatty-acid-CoA ligase (octadecenoate transport via vectoral Co-A coupling) (EC 6.2.1.3), no gene assigned.
- 11 NADPH + 16 H+ + 6 Malonyl-CoA + Isobutyryl-CoA <=> 5 H2O + 11 NADP + 7 CoA + 6 CO2 + Fatty acid (Iso-C16:1) in the cytosol. b-ketoacyl synthetase (Iso-C16:1) (EC 2.3.1.41), no gene assigned.
- ATP + CoA + Fatty acid (Iso-C16:1) => PPi + AMP + Iso-C16:1 CoA in the cytosol. fatty-acid--CoA ligase (Iso-C16:1) (EC 6.2.1.3), no gene assigned.
- 13 NADPH + Acetyl-CoA + 19 H+ + 7 Malonyl-CoA => 6 H2O + 13 NADP + 8 CoA + 7 CO2 + hexadecenoate in the cytosol. b-ketoacyl synthetase (n-C16:1) (EC 2.3.1.41), no gene assigned.
- ATP + CoA + H+ + hexadecenoate => PPi + AMP + Hexadecenoyl-CoA in the cytosol. fatty-acid-CoA ligase (hexadecenoate transport via vectoral Co-A coupling) (EC 6.2.1.3), no gene assigned.
- 11 NADPH + 16 H+ + 6 Malonyl-CoA + Isovaleryl-CoA <=> 5 H2O + 11 NADP + 7 CoA + 6 CO2 + Fatty acid (Iso-C17:1) in the cytosol. b-ketoacyl synthetase (Iso-C17:1) (EC 2.3.1.41), no gene assigned.
- ATP + CoA + Fatty acid (Iso-C17:1) => PPi + AMP + Iso-C17:1 CoA in the cytosol. fatty-acid--CoA ligase (Iso-C17:1) (EC 6.2.1.3), no gene assigned.
- 54.613 H2O + 59.98 ATP + 0.001787 NAD + 4.5e-05 NADH + 0.000335 NADPH + 0.000112 NADP + 0.000168 CoA + 0.01128 NH3 + 0.000223 FAD + 0.000223 Pyridoxal phosphate + 0.000223 S-Adenosyl-L-methionine + 0.000279 Acetyl-CoA + 0.2557 L-Glutamate + 0.000223 Heme + 0.003008 Mn2+ + 0.5953 Glycine + 0.003008 Zn2+ + 0.4991 L-Alanine + 0.2091 GTP + 0.3334 L-Lysine + 0.2342 L-Aspartate + 0.000223 GSH + 0.00376 Sulfate + 0.2874 L-Arginine + 0.1298 CTP + 0.2557 L-Glutamine + 0.2097 L-Serine + 0.000223 TPP + 0.003008 Cu2+ + 0.1493 L-Methionine + 0.1401 UTP + 0.004512 Ca2+ + 0.05523 L-Tryptophan + 0.18 L-Phenylalanine + 0.134 L-Tyrosine + 3.1e-05 Malonyl-CoA + 9.8e-05 Succinyl-CoA + 0.08899 L-Cysteine + 0.000223 Tetrahydrofolate + 0.004512 Cl- + 0.4378 L-Leucine + 0.02481 dATP + 0.03327 Putrescine + 0.0921 L-Histidine + 0.000223 5-10-Methylenetetrahydrofolate + 0.2148 L-Proline + 0.2342 L-Asparagine + 0.003008 Co2+ + 0.4119 L-Valine + 0.2465 L-Threonine + 0.000223 10-Formyltetrahydrofolate + 0.000223 Chorismate + 0.000223 Riboflavin + 0.02561 dGTP + 0.007519 Mg + 0.006744 Spermidine + 0.2823 L-Isoleucine + 0.000223 5-Methyltetrahydrofolate + 0.02561 dCTP + 0.02481 TTP + 0.000223 Siroheme + 5.5e-05 Bactoprenyl diphosphate + 0.006767 Fe2+ + 0.006767 fe3 + 0.001345 two linked disacharide tripeptide murein units (uncrosslinked, middle of chain) + 0.000605 two disacharide linked murein units, tripeptide crosslinked tetrapeptide (A2pm->D-ala) (middle of chain) + 0.005381 two linked disacharide tetrapeptide murein units (uncrosslinked, middle of chain) + 0.005448 two disacharide linked murein units, tetrapeptide corsslinked tetrapeptide (A2pm->D-ala) (middle of chain) + 0.000673 three disacharide linked murein units (tetrapeptide crosslinked tetrapeptide (A2pm->D-ala) & tetrapeptide corsslinked tetrapeptide (A2pm->D-ala)) (middle of chain) => 59.81 ADP + 58.8062 Phosphate + 0.7498 PPi + 59.81 H+ + Biomass in the cytosol. Biomass_Bacteria, no gene assigned.
- ATP + H2CO3 + Holo-[carboxylase] <=> ADP + Phosphate + H+ + Carboxybiotin-carboxyl-carrier protein in the cytosol. biotin-carboxyl-carrier-protein:carbon-dioxide ligase (ADP-forming) (EC 6.3.4.14), no gene assigned.
- Acetyl-CoA + Heparan sulfate alpha-D-glucosaminide <=> CoA + Heparan sulfate N-acetyl-alpha-D-glucosaminide in the cytosol. Acetyl-CoA:heparan-alpha-D-glucosaminide N-acetyltransferase (EC 2.3.1.78), no gene assigned.
- Acetyl-CoA + D-Glucose => CoA + 6-Acetyl-D-glucose in the cytosol. D-glucose O-acetyltransferase (EC 2.3.1.79), no gene assigned.
- Acetyl-CoA + Hexanoate <=> Acetate + Hexanoyl-CoA in the cytosol. Acetyl-CoA:hexanoate-CoA transferase (EC 2.8.3.8), no gene assigned.
- Acetyl-CoA + Spermidine => CoA + H+ + N8-Acetylspermidine in the cytosol. Spermidine acetyltransferase (N8) (EC 2.3.1.57), no gene assigned.
- 2 Acetyl-CoA + Spermine => 2 CoA + 2 H+ + N1,N12-Diacetylspermine in the cytosol. Spermidine acetyltransferase (spermine) (EC 2.3.1.57), no gene assigned.
- Acetyl-CoA + Histone-L-lysine => CoA + Acetylhistone in the cytosol. Acetyl-CoA:histone acetyltransferase (EC 2.3.1.48), no gene assigned.
- ATP + L-Glutamate + 10-Formyltetrahydrofolate => ADP + Phosphate + H+ + 10-Formyl-THF-L-glutamate in the cytosol. 10-Formyltetrahydrofolate:L-glutamate ligase (ADP-forming) (EC 6.3.2.12, 6.3.2.17), no gene assigned.
- ATP + L-Glutamate + 10-Formyl-THF-L-glutamate => ADP + Phosphate + H+ + 10-Formyl-THF-polyglutamate in the cytosol. 10-Formyltetrahydrofolyl L-glutamate:L-glutamate gamma-ligase (EC 6.3.2.17), no gene assigned.
- 2-Oxoglutarate + 4-Hydroxy-L-glutamate <=> L-Glutamate + 4-Hydroxy-2-oxoglutarate in the cytosol. 4-Hydroxy-L-glutamate:2-oxoglutarate aminotransferase (EC 2.6.1.23, 2.6.1.1), no gene assigned.
- 2 L-Glutamate + Oxidizedferredoxin <=> 2-Oxoglutarate + L-Glutamine + 2 H+ + Reducedferredoxin in the cytosol. L-Glutamate:ferredoxin oxidoreductase (transaminating) (EC 1.4.7.1), no gene assigned.
- NADPH + CO2 + 2-Oxoglutarate => NADP + 2 H+ + Oxalosuccinate in the cytosol. Oxalosuccinate:NADP+ oxidoreductase (decarboxylating) (EC 1.1.1.42), no gene assigned.
- CO2 + H+ + Succinyl-CoA + Reducedferredoxin <=> CoA + 2-Oxoglutarate + Oxidizedferredoxin in the cytosol. 2-oxoglutarate synthase (rev) (EC 1.2.7.3), no gene assigned.
- NADH + 2-Oxoglutarate + H+ => NAD + 2-Hydroxyglutarate in the cytosol. rxn11732 (EC 1.1.1.95), no gene assigned.
- 2 Oxidizedferredoxin + H2 => 2 H+ + 2 Reducedferredoxin in the cytosol. Reduced ferredoxin:H+ oxidoreductase (EC 1.12.7.2), no gene assigned.
- NADP + H+ + Reducedferredoxin <=> NADPH + Oxidizedferredoxin in the cytosol. Ferredoxin:NADP+ oxidoreductase (EC 1.18.1.2), no gene assigned.
- CoA + Pyruvate + Oxidizedferredoxin => CO2 + Acetyl-CoA + H+ + Reducedferredoxin in the cytosol. rxn05938 (EC 1.2.7.1), no gene assigned.
- CoA + 2-Oxobutyrate + Oxidizedferredoxin <=> CO2 + H+ + Propionyl-CoA + Reducedferredoxin in the cytosol. 2-oxobutanoate:ferredoxin 2-oxidoreductase (CoA-propionylating) (EC 1.2.7.1, 1.2.7.2), no gene assigned.
- CO2 + H+ + S-2-(Indol-3-yl)acetyl-CoA + Reducedferredoxin => CoA + Indolepyruvate + Oxidizedferredoxin in the cytosol. 3-(indol-3-yl)pyruvate:ferredoxin oxidoreductase (EC 1.2.7.8), no gene assigned.
- dTDP-4-oxo-6-deoxy-D-glucose <=> dTDP-3-oxo-6-deoxy-D-glucose in the cytosol. rxn04286, no gene assigned.
- H2O + Glycodeoxycholate <=> Glycine + Deoxycholate in the cytosol. Glycodeoxycholate amidohydrolase (EC 3.5.1.24), no gene assigned.
- Glycine + H+ + Lipoamide <=> CO2 + S-aminomethyldihydrolipoamide in the cytosol. glycine-cleavage complex (lipoamide), mitochondrial (EC 1.4.4.2), no gene assigned.
- Tetrahydrofolate + S-aminomethyldihydrolipoamide <=> NH3 + 5-10-Methylenetetrahydrofolate + Dihydrolipoamide in the cytosol. glycine-cleavage system (lipoamide) irreversible, mitochondrial (EC 2.1.2.10), no gene assigned.
- 5-10-Methylenetetrahydrofolate + FADH2 <=> FAD + 5-Methyltetrahydrofolate in the cytosol. 5-Methyltetrahyfrofolate:(acceptor) oxidoreductase (EC 1.5.1.20, 1.7.99.5), no gene assigned.
- 5-10-Methylenetetrahydrofolate + dUMP + FMNH2 <=> FMN + Tetrahydrofolate + dTMP in the cytosol. TMDSf (EC 2.1.1.45), no gene assigned.
- CoA + Pyruvate + FMN + H+ => CO2 + Acetyl-CoA + FMNH2 in the cytosol. PDH2 (EC 1.2.7.1), no gene assigned.
- NAD + Tetrahydrofolate => NADH + 3 H+ + Folate in the cytosol. 5,6,7,8-Tetrahydrofolate:NAD+ oxidoreductase (EC 1.5.1.3), no gene assigned.
- NADP + Tetrahydrofolate => NADPH + 3 H+ + Folate in the cytosol. 5,6,7,8-Tetrahydrofolate:NADP+ oxidoreductase (EC 1.5.1.3), no gene assigned.
- NAD + Dihydrolipoamide <=> NADH + H+ + Lipoamide in the cytosol. Dihydrolipoamide:NAD+ oxidoreductase (EC 1.8.1.4), no gene assigned.
- H+ + 3-Methyl-2-oxobutanoate + Lipoamide => CO2 + S-(2-Methylpropionyl)-dihydrolipoamide in the cytosol. 3-methyl-2-oxobutanoate:[dihydrolipoyllysine-residue (EC 1.2.4.4), no gene assigned.
- H+ + 4MOP + Lipoamide => CO2 + S-(3-Methylbutanoyl)-dihydrolipoamide in the cytosol. 4-methyl-2-oxopentanoate:[dihydrolipoyllysine-residue (EC 1.2.4.4), no gene assigned.
- H+ + Lipoamide + 3MOP => CO2 + S-(2-Methylbutanoyl)-dihydrolipoamide in the cytosol. (S)-3-Methyl-2-oxopentanoate:[dihydrolipoyllysine-residue (EC 1.2.4.4), no gene assigned.
- H+ + 4MOP + Lipoamide => CO2 + S-(3-Methylbutanoyl)-dihydrolipoamide-E in the cytosol. 4-methyl-2-oxopentanoate:[dihydrolipoyllysine-residue (EC 1.2.4.4), no gene assigned.
- H+ + Lipoamide + 3MOP => CO2 + S-(2-Methylbutanoyl)-dihydrolipoamide-E in the cytosol. (S)-3-Methyl-2-oxopentanoate:[dihydrolipoyllysine-residue (EC 1.2.4.4), no gene assigned.
- Glutaryl-CoA + Dihydrolipoamide <=> CoA + S-Glutaryldihydrolipoamide in the cytosol. Glutaryl-CoA:dihydrolipoamide S-succinyltransferase (EC 2.3.1.61), no gene assigned.
- Glycine + H+ + L-Cysteine + D-Xylulose5-phosphate + O-Acetyl-L-homoserine => 3 H2O + CO2 + NH3 + Pyruvate + Acetate + GABA + 4-Methyl-5--2-phosphoethyl-thiazole in the cytosol. thiazole phosphate synthesis (xylulose 5-phosphate), yeast-specific, no gene assigned.
- H2O + Cystathionine <=> NH3 + Pyruvate + Homocysteine in the cytosol. Cystathionine L-homocysteine-lyase (deaminating) (EC 4.4.1.8), no gene assigned.
- TPP + ALCTT <=> Pyruvate + 2-Hydroxyethyl-ThPP in the cytosol. 2-Acetolactate pyruvate-lyase (carboxylating) (EC 2.2.1.6), no gene assigned.
- Pyruvate + H+ + Protein N-pros-phosphohistidine => Phosphoenolpyruvate + Protein histidine in the cytosol. Phosphoenolpyruvate:protein-L-histidine N-pros-phosphotransferase (EC 2.7.3.9), no gene assigned.
- Phosphoenolpyruvate + CDP => Pyruvate + CTP in the cytosol. CTP:pyruvate O2-phosphotransferase (EC 2.7.1.40), no gene assigned.
- Pyruvate + dCTP <=> Phosphoenolpyruvate + dCDP in the cytosol. rxn90004 (EC 2.7.1.40), no gene assigned.
- UDP + Phosphoenolpyruvate => Pyruvate + UTP in the cytosol. UTP:pyruvate O2-phosphotransferase (EC 2.7.1.40), no gene assigned.
- Pyruvate + TTP <=> Phosphoenolpyruvate + dTDP in the cytosol. rxn90005 (EC 2.7.1.40), no gene assigned.
- Phosphoenolpyruvate + IDP => Pyruvate + ITP in the cytosol. ITP:pyruvate O2-phosphotransferase (EC 2.7.1.40), no gene assigned.
- ITP + D-fructose-6-phosphate => IDP + D-fructose-1,6-bisphosphate in the cytosol. ITP:D-fructose-6-phosphate 1-phosphotransferase (EC 2.7.1.11), no gene assigned.
- AMP + ITP <=> ADP + IDP in the cytosol. adentylate kinase (ITP) (EC 2.7.4.3), no gene assigned.
- ITP + Sedoheptulose7-phosphate => IDP + Sedoheptulose 1,7-bisphosphate in the cytosol. ITP:Sedoheptulose 7-phosphate 1-phosphotransferase (EC 2.7.1.11), no gene assigned.
- UTP + D-fructose-6-phosphate => UDP + D-fructose-1,6-bisphosphate in the cytosol. UTP:D-fructose-6-phosphate 1-phosphotransferase (EC 2.7.1.11), no gene assigned.
- UTP + Sedoheptulose7-phosphate => UDP + Sedoheptulose 1,7-bisphosphate in the cytosol. UTP:Sedoheptulose 7-phosphate 1-phosphotransferase (EC 2.7.1.11), no gene assigned.
- UTP + N-Acetyl-D-glucosamine1-phosphate <=> PPi + UDP-N-acetyl-D-galactosamine in the cytosol. UDP-N-acetylglucosamine diphosphorylase (EC 2.7.7.23), no gene assigned.
- UDP-N-acetyl-D-galactosamine + D-Glucuronyl-N-acetyl-1,3-beta-D-galactosaminylproteoglycan <=> UDP + N-Acetyl-beta-D-galactosaminyl-1,4-beta-D-glucuronyl-N-acetyl-1,3- beta-D-galactosaminylproteoglycan in the cytosol. UDP-N-acetyl-D-galactosamine:D-glucuronyl-N-acetyl-1,3-beta-D- (EC 2.4.1.175), no gene assigned.
- H2O + UDP-N-acetyl-D-galactosamine => UMP + N-Acetyl-D-galactosamine 1-phosphate in the cytosol. UDP-N-acetyl-D-galactosamine pyrophosphohydrolase (periplasm) (EC 3.6.1.45), no gene assigned.
- Undecaprenylphosphate + UDP-N-acetylmuramoyl-L-alanyl-D-glutamyl-L-lysyl-D-alanyl-D-alanine <=> UMP + N-acetylmuramoyl-L-alanyl-D-glutamyl-L-lysyl-D-alanyl-D-alanine-diphosphoundecaprenol in the cytosol. UDPMurAc(oyl-L-Ala-D-gamma-Glu-L-Lys-D-Ala-D-Ala):undecaprenyl- (EC 2.7.8.13), no gene assigned.
- UDP-N-acetylglucosamine + N-acetylmuramoyl-L-alanyl-D-glutamyl-L-lysyl-D-alanyl-D-alanine-diphosphoundecaprenol <=> UDP + Undecaprenyl-diphospho-N-acetylmuramoyl-(N-acetylglucosamine)-L-alanyl-D-glutamyl-L-lysyl-D-alanyl-D-alanine in the cytosol. UDP-N-acetylglucosamine-N-acetylmuramyl-(pentapeptide)pyrophosphoryl-undecaprenol N-acetylglucosamine transferase (EC 2.4.1.227), no gene assigned.
- ATP + NH3 + Undecaprenyl-diphospho-N-acetylmuramoyl-(N-acetylglucosamine)-L-alanyl-D-glutamyl-L-lysyl-D-alanyl-D-alanine => ADP + Phosphate + H+ + Undecaprenyl-diphospho-N-acetylmuramoyl-(N-acetylglucosamine)-L-alanyl-D-glutaminyl-L-lysyl-D-alanyl-D-alanine in the cytosol. Undecaprenyl-diphospho-N-acetylmuramoyl-(N-acetylglucosamine)- (EC 6.3.1.2), no gene assigned.
- Undecaprenyl-diphospho-N-acetylmuramoyl-(N-acetylglucosamine)-L-alanyl-D-glutaminyl-L-lysyl-D-alanyl-D-alanine + 5 Glycyl-tRNA(Gly) => 5 H+ + Undecaprenyl-diphospho-N-acetylmuramoyl-(N-acetylglucosamine)-L- alanyl-D-glutaminyl-L-lysyl-(glycyl)5-D-alanyl-D-alanine + 5 tRNA(Gly) in the cytosol. L-Alanyl-tRNA:UDP-N-acetylmuramoyl-L-alanyl-D-glutamyl-L-lysyl-D- (EC 2.3.2.10), no gene assigned.
- 4 H+ + Undecaprenyl-diphospho-N-acetylmuramoyl-(N-acetylglucosamine)-L- alanyl-D-isoglutaminyl-L-lysyl-(glycyl)5-D-alanyl-D-alanine + 5 tRNA(Gly) => Undecaprenyl-diphospho-N-acetylmuramoyl-(N-acetylglucosamine)-L-alanyl-D-isoglutaminyl-L-lysyl-D-alanyl-D-alanine + 5 Glycyl-tRNA(Gly) in the cytosol. L-Alanyl-tRNA:UDP-N-acetylmuramoyl-L-alanyl-D-glutamyl-L-lysyl-D- (EC 2.3.2.10), no gene assigned.
- Undecaprenyl-diphospho-N-acetylmuramoyl-(N-acetylglucosamine)-L-alanyl-D-glutaminyl-meso-2,6-diaminopimeloyl-D-alanyl-D-alanine + 5 Glycyl-tRNA(Gly) => 5 H+ + Undecaprenyl-diphospho-N-acetylmuramoyl-(N-acetylglucosamine)-L- alanyl-D-glutaminyl-meso-2,6-diaminopimeloyl-(glycyl)5-D-alanyl-D- alanine + 5 tRNA(Gly) in the cytosol. L-Alanyl-tRNA:UDP-N-acetylmuramoyl-L-alanyl-D-glutamyl-L-lysyl-D- (EC 2.3.2.10), no gene assigned.
- H2O + N-Acetyl-D-galactosamine 1-phosphate => Phosphate + H+ + N-Acetyl-D-chondrosamine in the cytosol. N-acetyl-D-galactosamine 1-phosphatase (periplasm) (EC 3.1.3.10), no gene assigned.
- UTP + Mevalonic acid => UDP + 5-phosphomevalonate in the cytosol. mevalonate kinase (utp) (EC 2.7.1.36), no gene assigned.
- CTP + D-fructose-6-phosphate => CDP + D-fructose-1,6-bisphosphate in the cytosol. CTP:D-fructose-6-phosphate 1-phosphotransferase (EC 2.7.1.11), no gene assigned.
- CTP + Sedoheptulose7-phosphate => CDP + Sedoheptulose 1,7-bisphosphate in the cytosol. CTP:Sedoheptulose 7-phosphate 1-phosphotransferase (EC 2.7.1.11), no gene assigned.
- CTP + N-Acylneuraminate => PPi + CMP-N-acylneuraminate in the cytosol. CTP:N-acylneuraminate cytidylyltransferase (EC 2.7.7.43), no gene assigned.
- CTP + 1,2-didodecanoyl-sn-glycerol 3-phosphate <=> PPi + CDP-1,2-didodecanoylglycerol in the cytosol. CDP-diacylglycerol synthetase (n-C12:0) (EC 2.7.7.41), no gene assigned.
- Glycerol-3-phosphate + CDP-1,2-didodecanoylglycerol <=> CMP + Phosphatidylglycerophosphate didodecanoyl in the cytosol. Phosphatidylglycerol synthase (n-C12:0) (EC 2.7.8.5), no gene assigned.
- H2O + Phosphatidylglycerophosphate didodecanoyl => Phosphate + H+ + Phosphatidylglycerol didodecanoyl in the cytosol. phosphatidylglycerol phosphate phosphatase (n-C14:0) (EC 3.1.3.27), no gene assigned.
- L-Serine + CDP-1,2-didodecanoylglycerol => CMP + H+ + phosphatidylserine didodecanoyl in the cytosol. Phosphatidylserine syntase (n-C12:0) (EC 2.7.8.8), no gene assigned.
- 2 H+ + phosphatidylserine didodecanoyl <=> CO2 + phosphatidylethanolamine didodecanoyl in the cytosol. Phosphatidylserine decarboxylase (n-C12:0) (EC 4.1.1.65), no gene assigned.
- CTP + 1,2-ditetradecanoyl-sn-glycerol 3-phosphate <=> PPi + CDP-1,2-ditetradecanoylglycerol in the cytosol. CDP-diacylglycerol synthetase (n-C14:0) (EC 2.7.7.41), no gene assigned.
- Glycerol-3-phosphate + CDP-1,2-ditetradecanoylglycerol <=> CMP + Phosphatidylglycerophosphate ditetradecanoyl in the cytosol. Phosphatidylglycerol synthase (n-C14:0) (EC 2.7.8.5), no gene assigned.
- H2O + Phosphatidylglycerophosphate ditetradecanoyl => Phosphate + H+ + Phosphatidylglycerol ditetradecanoyl in the cytosol. phosphatidylglycerol phosphate phosphatase (n-C14:0) (EC 3.1.3.27), no gene assigned.
- L-Serine + CDP-1,2-ditetradecanoylglycerol => CMP + H+ + phosphatidylserine ditetradecanoyl in the cytosol. Phosphatidylserine syntase (n-C14:0) (EC 2.7.8.8), no gene assigned.
- 2 H+ + phosphatidylserine ditetradecanoyl <=> CO2 + phosphatidylethanolamine ditetradecanoyl in the cytosol. Phosphatidylserine decarboxylase (n-C14:0) (EC 4.1.1.65), no gene assigned.
- CTP + 1,2-ditetradec-7-enoyl-sn-glycerol 3-phosphate <=> PPi + CDP-1,2-ditetradec-7-enoylglycerol in the cytosol. CDP-diacylglycerol synthetase (n-C14:1) (EC 2.7.7.41), no gene assigned.
- Glycerol-3-phosphate + CDP-1,2-ditetradec-7-enoylglycerol <=> CMP + Phosphatidylglycerophosphate ditetradec-7-enoyl in the cytosol. Phosphatidylglycerol synthase (n-C14:1) (EC 2.7.8.5), no gene assigned.
- H2O + Phosphatidylglycerophosphate ditetradec-7-enoyl => Phosphate + H+ + Phosphatidylglycerol ditetradec-7-enoyl in the cytosol. phosphatidylglycerol phosphate phosphatase (n-C14:1) (EC 3.1.3.27), no gene assigned.
- L-Serine + CDP-1,2-ditetradec-7-enoylglycerol => CMP + H+ + phosphatidylserine ditetradec-7-enoyl in the cytosol. Phosphatidylserine syntase (n-C14:1) (EC 2.7.8.8), no gene assigned.
- 2 H+ + phosphatidylserine ditetradec-7-enoyl <=> CO2 + phosphatidylethanolamine ditetradec-7-enoyl in the cytosol. Phosphatidylserine decarboxylase (n-C14:1) (EC 4.1.1.65), no gene assigned.
- CTP + 1,2-dihexadecanoyl-sn-glycerol 3-phosphate <=> PPi + CDP-1,2-dihexadecanoylglycerol in the cytosol. CDP-diacylglycerol synthetase (n-C16:0) (EC 2.7.7.41), no gene assigned.
- Glycerol-3-phosphate + CDP-1,2-dihexadecanoylglycerol => CMP + Phosphatidylglycerophosphate dihexadecanoyl in the cytosol. Phosphatidylglycerol synthase (n-C16:0) (EC 2.7.8.5), no gene assigned.
- H2O + Phosphatidylglycerophosphate dihexadecanoyl => Phosphate + H+ + Phosphatidylglycerol dihexadecanoyl in the cytosol. phosphatidylglycerol phosphate phosphatase (n-C16:0) (EC 3.1.3.27), no gene assigned.
- L-Serine + CDP-1,2-dihexadecanoylglycerol => CMP + H+ + phosphatidylserine dihexadecanoyl in the cytosol. Phosphatidylserine syntase (n-C16:0) (EC 2.7.8.8), no gene assigned.
- 2 H+ + phosphatidylserine dihexadecanoyl <=> CO2 + phosphatidylethanolamine dihexadecanoyl in the cytosol. Phosphatidylserine decarboxylase (n-C16:0) (EC 4.1.1.65), no gene assigned.
- CTP + 1,2-dihexadec-9-enoyl-sn-glycerol 3-phosphate <=> PPi + CDP-1,2-dihexadec-9-enoylglycerol in the cytosol. CDP-diacylglycerol synthetase (n-C16:1) (EC 2.7.7.41), no gene assigned.
- Glycerol-3-phosphate + CDP-1,2-dihexadec-9-enoylglycerol <=> CMP + Phosphatidylglycerophosphate dihexadec-9-enoyl in the cytosol. Phosphatidylglycerol synthase (n-C16:1) (EC 2.7.8.5), no gene assigned.
- H2O + Phosphatidylglycerophosphate dihexadec-9-enoyl => Phosphate + H+ + Phosphatidylglycerol dihexadec-9-enoyl in the cytosol. phosphatidylglycerol phosphate phosphatase (n-C16:1) (EC 3.1.3.27), no gene assigned.
- 2 S-Adenosyl-L-methionine + Phosphatidylglycerol dihexadec-9-enoyl => 2 S-Adenosyl-homocysteine + 2 H+ + cyclopropane phosphatidylglycerol dihexadec-9,10-cyclo-anoyl in the cytosol. cyclopropane fatty acid synthase (Phosphatidylglycerol, n-C16:0) (EC 2.1.1.79), no gene assigned.
- S-Adenosyl-L-methionine + Cobalt-precorrin 2 <=> S-Adenosyl-homocysteine + H+ + Cobalt-precorrin 3 in the cytosol. S-adenosyl-L-methionine:cobalt-factor-II C20-methyltransferase (EC 2.1.1.151), no gene assigned.
- 2 S-Adenosyl-L-methionine + UroporphyrinogenIII <=> 2 S-Adenosyl-homocysteine + 4 H+ + Sirohydrochlorin in the cytosol. uroporphyrinogen methyltransferase (EC 2.1.1.107), no gene assigned.
- Fe2+ + Sirohydrochlorin <=> 2 H+ + Siroheme in the cytosol. sirohydrochlorin ferrochelatase, no gene assigned.
- L-Serine + CDP-1,2-dihexadec-9-enoylglycerol => CMP + H+ + phosphatidylserine dihexadec-9-enoyl in the cytosol. Phosphatidylserine syntase (n-C16:1) (EC 2.7.8.8), no gene assigned.
- 2 H+ + phosphatidylserine dihexadec-9-enoyl <=> CO2 + phosphatidylethanolamine dihexadec-9enoyl in the cytosol. Phosphatidylserine decarboxylase (n-C16:1) (EC 4.1.1.65), no gene assigned.
- 2 S-Adenosyl-L-methionine + phosphatidylethanolamine dihexadec-9enoyl => 2 S-Adenosyl-homocysteine + 3 H+ + cyclopropane phosphatidylethanolamine dihexadec-9,10-cyclo-anoyl in the cytosol. cyclopropane fatty acid synthase (Phosphatidylethanolamine, n-C16:0) (EC 2.1.1.79), no gene assigned.
- CTP + 1,2-dioctadec-11-enoyl-sn-glycerol 3-phosphate <=> PPi + CDP-1,2-dioctadec-11-enoylglycerol in the cytosol. CDP-diacylglycerol synthetase (n-C18:1) (EC 2.7.7.41), no gene assigned.
- Glycerol-3-phosphate + CDP-1,2-dioctadec-11-enoylglycerol <=> CMP + Phosphatidylglycerophosphate dioctadec-11-enoyl in the cytosol. Phosphatidylglycerol synthase (n-C18:1) (EC 2.7.8.5), no gene assigned.
- H2O + Phosphatidylglycerophosphate dioctadec-11-enoyl => Phosphate + H+ + Phosphatidylglycerol dioctadec-11-enoyl in the cytosol. phosphatidylglycerol phosphate phosphatase (n-C18:1) (EC 3.1.3.27), no gene assigned.
- 2 S-Adenosyl-L-methionine + Phosphatidylglycerol dioctadec-11-enoyl => 2 S-Adenosyl-homocysteine + 2 H+ + cyclopropane phosphatidylglycerol dioctadec-11,12-cyclo-anoyl in the cytosol. cyclopropane fatty acid synthase (Phosphatidylglycerol, n-C18:0) (EC 2.1.1.79), no gene assigned.